ATP-driven transport in an organism or community that the file does not name
Subsystem of SRR9220133.asm1 (Gibbons-Lab/2021_microbiome_course_data), a genome-scale metabolic model of an organism or community that the file does not name. It holds 13 reactions and 17 genes.
The model file names no subsystems; reactions are grouped by the subsystem or pathway that their identifiers have in BiGG, VMH, KEGG or MetaCyc, so a group may be only a fragment of its pathway.

1. L-arginine transport via ABC system, EC 3.6.3.21
   L-Arginine [extracellular space] + ATP [cytosol] + H2O [cytosol] -> ADP [cytosol] + L-Arginine [cytosol] + H+ [cytosol] + Phosphate [cytosol]
   Genes: k141_25_86 or k141_31_14 or k141_31_15 or k141_84_172 or (k141_84_171 and k141_84_172) or (k141_31_15 and k141_84_170 and k141_84_172)

2. L-asparagine transport via ABC system
   L-Asparagine [extracellular space] + ATP [cytosol] + H2O [cytosol] -> ADP [cytosol] + L-Asparagine [cytosol] + H+ [cytosol] + Phosphate [cytosol]
   Genes: k141_25_86 or k141_31_14 or k141_31_15 or k141_84_172

3. Glycine transport via ABC system
   ATP [cytosol] + Glycine [extracellular space] + H2O [cytosol] -> ADP [cytosol] + Glycine [cytosol] + H+ [cytosol] + Phosphate [cytosol]
   Genes: k141_25_86 or k141_31_14 or k141_31_15 or k141_84_172

4. L-lysine transport via ABC system, EC 3.6.3.21
   ATP [cytosol] + H2O [cytosol] + L-Lysine [extracellular space] -> ADP [cytosol] + H+ [cytosol] + L-Lysine [cytosol] + Phosphate [cytosol]
   Genes: k141_25_86 or k141_31_14 or k141_31_15 or k141_84_172

5. NAabc
   ATP [cytosol] + H2O [cytosol] + Sodium [extracellular space] -> ADP [cytosol] + H+ [cytosol] + Sodium [cytosol] + Phosphate [cytosol]
   Genes: k141_84_188

6. NO3abc
   ATP [cytosol] + H2O [cytosol] + Nitrate [extracellular space] -> ADP [cytosol] + H+ [cytosol] + Nitrate [cytosol] + Phosphate [cytosol]
   Genes: k141_25_86 or k141_6_6

7. PHEabc
   ATP [cytosol] + H2O [cytosol] + L-Phenylalanine [extracellular space] -> ADP [cytosol] + H+ [cytosol] + L-Phenylalanine [cytosol] + Phosphate [cytosol]
   Genes: k141_25_86 or k141_31_14 or k141_31_15 or k141_84_172

8. PPATabc
   ATP [cytosol] + H2O [cytosol] + Phosphonate [extracellular space] -> ADP [cytosol] + H+ [cytosol] + Phosphate [cytosol] + Phosphonate [cytosol]
   Genes: k141_120_45 or k141_120_46

9. Raffinose transport via ABC system (import)
   ATP [cytosol] + H2O [cytosol] + Raffinose [extracellular space] -> ADP [cytosol] + H+ [cytosol] + Phosphate [cytosol] + Raffinose [cytosol]
   Genes: k141_120_104 and k141_120_105 and k141_120_106

10. L-serine transport via ABC system
   ATP [cytosol] + H2O [cytosol] + L-Serine [extracellular space] -> ADP [cytosol] + H+ [cytosol] + Phosphate [cytosol] + L-Serine [cytosol]
   Genes: k141_25_86 or k141_31_14 or k141_31_15 or k141_84_172

11. L-threonine transport via ABC system
   ATP [cytosol] + H2O [cytosol] + L-Threonine [extracellular space] -> ADP [cytosol] + H+ [cytosol] + Phosphate [cytosol] + L-Threonine [cytosol]
   Genes: k141_25_86 or k141_31_14 or k141_31_15 or k141_84_172 or (k141_49_117 and k141_49_118 and k141_49_119 and k141_49_120)

12. TRPabc
   ATP [cytosol] + H2O [cytosol] + L-Tryptophan [extracellular space] -> ADP [cytosol] + H+ [cytosol] + Phosphate [cytosol] + L-Tryptophan [cytosol]
   Genes: k141_25_86 or k141_31_14 or k141_31_15 or k141_84_172

13. TYRabc
   ATP [cytosol] + H2O [cytosol] + L-Tyrosine [extracellular space] -> ADP [cytosol] + H+ [cytosol] + Phosphate [cytosol] + L-Tyrosine [cytosol]
   Genes: k141_25_86 or k141_31_14 or k141_31_15 or k141_84_172

Genes: k141_25_86, k141_31_14, k141_31_15, k141_84_172, k141_84_171, k141_84_170, k141_84_188, k141_6_6, k141_120_45, k141_120_46, k141_120_104, k141_120_105, k141_120_106, k141_49_117, k141_49_118, k141_49_119, k141_49_120